KG11 (YunliEricHsieh/IMIC): genome-scale metabolic model of an organism or community that the file does not name
File KG11.xml in the GitHub repository YunliEricHsieh/IMIC.

The model has 153 reactions, 226 metabolites and 50 genes. Metabolites by compartment: cytosol 175, extracellular space 51.
The model file names no subsystems; reactions are grouped by the subsystem or pathway that their identifiers have in BiGG, VMH, KEGG or MetaCyc, so a group may be only a fragment of its pathway.

Subsystems (reactions, genes):
- Exchange and demand reactions: 52, 0
- Transport: 15, 7
- Transport, extracellular: 13, 2
- Transport, Inner Membrane: 9, 0
- Transport, Mitochondrial: 7, 1
- Glycolysis / Gluconeogenesis: 6, 2
- Reactions with no subsystem: 6, 3
- Inorganic Ion Transport and Metabolism: 4, 28
- Pentose phosphate pathway: 3, 0
- Cell Envelope Biosynthesis: 3, 2
- Glycerophospholipid metabolism: 3, 2
- Oxidative Phosphorylation: 2, 2
- Transport, Outer Membrane Porin: 2, 0
- Methane metabolism: 2, 1
- Pyruvate metabolism: 2, 2
- Lysine degradation: 2, 1
- Purine metabolism: 2, 3
- Fatty acid biosynthesis: 2, 2
- Transport, Vacuolar: 2, 0
- Nicotinate and nicotinamide metabolism: 1, 0
- ATP biosynthesis: 1, 0
- pentose phosphate pathway (oxidative branch) I: 1, 0
- Nitrogen metabolism: 1, 0
- Arginine and proline metabolism: 1, 0
- Amino sugar and nucleotide sugar metabolism: 1, 1
- Lysine biosynthesis: 1, 0
- Valine, leucine and isoleucine biosynthesis: 1, 0
- Tryptophan metabolism: 1, 0
- Sulfur metabolism: 1, 3
- Pantothenate and CoA biosynthesis: 1, 2
- Lipopolysaccharide biosynthesis: 1, 2
- 9-decynoate biosynthesis: 1, 2
- L-lysine degradation VII: 1, 0
- Transport, Nuclear: 1, 0
- iron reduction and absorption: 1, 0

Biomass reaction GramNegativeBiomass auto biomass: DNA replication + 0.241799 L-Isoleucine + 0.127801 L-Methionine + 0.0115045 dCTP + Protein biosynthesis + 0.219088 L-Glutamine + 0.0311453 Phosphatidylglycerol dioctadecanoyl + 0.00280616 Heme + 0.00280616 GSH + 0.0250106 core oligosaccharide lipid A + 0.285438 L-Lysine + 0.00280616 NADP + 0.0311453 Stearoylcardiolipin (B. subtilis) + 0.427934 L-Alanine + 0.219088 L-Glutamate + 0.50987 Glycine + 0.00280616 NAD + 0.120677 L-Tyrosine + 0.00280616 ACP + 0.0250106 Peptidoglycan polymer (n subunits) + 0.154519 L-Phenylalanine + 0.0908319 UTP + 0.0205415 dATP + 0.00280616 Tetrahydrofolate + 0.00280616 fe3 + 0.00280616 Co2+ + 0.179456 L-Serine + 0.00280616 Mg + 0.00280616 Cl- + 0.200831 L-Aspartate + 0.00280616 TPP + 0.375389 L-Leucine + 0.00280616 UDP-N-acetylglucosamine + 0.211073 L-Threonine + 0.0205415 TTP + 0.00280616 Putrescine + 0.135407 GTP + 0.0841036 CTP + 0.200831 L-Asparagine + 0.00280616 5-Methyltetrahydrofolate + 0.00280616 BIOT + 0.00280616 2-Demethylmenaquinone 8 + 40.1102 ATP + 0.0250106 Bactoprenyl diphosphate + 0.00280616 FMN + 0.00280616 Spermidine + 0.246697 L-Arginine + 0.0472019 L-Tryptophan + 0.00280616 Pyridoxal phosphate + 0.00280616 S-Adenosyl-L-methionine + 0.00280616 Zn2+ + 0.00280616 Sulfate + 0.00280616 10-Formyltetrahydrofolate + 0.00280616 Calomide + 0.184355 L-Proline + 0.00280616 Mn2+ + 0.00280616 Fe2+ + 0.0115045 dGTP + 0.00280616 Ubiquinone-8 + 0.00280616 Cu2+ + 0.352233 L-Valine + 0.0761465 L-Cysteine + 0.00280616 K+ + 35.5403 H2O + RNA transcription + 0.00280616 Ca2+ + 0.00280616 CoA + 0.00280616 FAD + 0.0311453 phosphatidylethanolamine dioctadecanoyl + 0.00280616 Riboflavin + 0.00280616 Siroheme + 0.0792636 L-Histidine + 0.00280616 Menaquinone 8 => 40 ADP + 40 H+ + 0.00280616 Dimethylbenzimidazole + 0.0250106 Peptidoglycan polymer (n-1 subunits) + 0.00280616 apo-ACP + Biomass + 0.48461 PPi + 0.00280616 Cobinamide + 39.9972 Phosphate